# Butanoate metabolism - Novosphingobium sp. ES2-1
KEGG pathway novo00650
Organism: Novosphingobium sp. ES2-1 (Prokaryotes > Bacteria > Alphaproteobacteria > Novosphingobium)
Derived from the reference map by orthology, which does not show that the pathway is active here.
Only part of this genome's gene assignments is listed here.
Class: Metabolism > Carbohydrate metabolism

Ketone body biosynthesis, acetyl-CoA => acetoacetate/3-hydroxybutyrate/acetone (module M00088, partly present):
(1) Acetyl-CoA <=> Acetoacetyl-CoA. 2 Acetyl-CoA <=> CoA + Acetoacetyl-CoA (R00238, EC 2.3.1.9). Catalysed by acetyl-CoA C-acetyltransferase: IM701_05075, IM701_05700, IM701_05915, IM701_11935, IM701_12425, IM701_20360.
(2) Acetoacetyl-CoA + Acetyl-CoA => (S)-3-Hydroxy-3-methylglutaryl-CoA. Reaction R01978.
(3) (S)-3-Hydroxy-3-methylglutaryl-CoA => Acetoacetate + Acetyl-CoA. (S)-3-Hydroxy-3-methylglutaryl-CoA <=> Acetyl-CoA + Acetoacetate (R01360, EC 4.1.3.4). Catalysed by hydroxymethylglutaryl-CoA lyase: IM701_00075.
(4) Acetoacetate <=> (R)-3-Hydroxybutanoate. (R)-3-Hydroxybutanoate + NAD+ <=> Acetoacetate + NADH + H+ (R01361, EC 1.1.1.30). Catalysed by 3-hydroxybutyrate dehydrogenase: IM701_09035.
(5) From the product of step 3: Acetoacetate => Acetone. Reaction R01366.

Further reactions:
Succinate semialdehyde => Succinate. Succinate semialdehyde + NAD+ + H2O <=> Succinate + NADH + H+ (R00713, EC 1.2.1.16). Catalysed by succinate-semialdehyde dehydrogenase / glutarate-semialdehyde dehydrogenase: IM701_12490, IM701_16430, IM701_21070.
Succinate semialdehyde => Succinate. Succinate semialdehyde + NADP+ + H2O <=> Succinate + NADPH + H+ (R00714, EC 1.2.1.16, 1.2.1.79). Catalysed by succinate-semialdehyde dehydrogenase / glutarate-semialdehyde dehydrogenase: IM701_12490, IM701_16430, IM701_21070.
Acetoacetate <=> Acetoacetyl-CoA. Succinyl-CoA + Acetoacetate <=> Succinate + Acetoacetyl-CoA (R00410, EC 2.8.3.5). Catalysed by 3-oxoacid CoA-transferase subunit A: IM701_01205; 3-oxoacid CoA-transferase subunit B: IM701_01215.
Succinate <=> Fumarate. Quinone + Succinate <=> Hydroquinone + Fumarate (R02164, EC 1.3.5.1). Catalysed by succinate dehydrogenase flavoprotein subunit: IM701_09055; succinate dehydrogenase iron-sulfur subunit: IM701_05830; succinate dehydrogenase cytochrome b subunit: sdhC (IM701_09065); succinate dehydrogenase membrane anchor subunit: sdhD (IM701_09060).
(R)-Malate <=> Pyruvate. (R)-Malate + NAD+ <=> Pyruvate + CO2 + NADH + H+ (R00215, EC 1.1.1.83). Catalysed by tartrate dehydrogenase/decarboxylase / D-malate dehydrogenase: IM701_16435, IM701_21175.
Pyruvate => (S)-2-Acetolactate. (S)-2-Acetolactate + CO2 <=> 2 Pyruvate (R00226, EC 2.2.1.6). Catalysed by acetolactate synthase I/II/III large subunit: IM701_05550, ilvB (IM701_06145).
Pyruvate => Acetyl-CoA. 2 Reduced ferredoxin + Acetyl-CoA + CO2 + 2 H+ <=> 2 Oxidized ferredoxin + Pyruvate + CoA (R01196, EC 1.2.7.11). Catalysed by 2-oxoglutarate/2-oxoacid ferredoxin oxidoreductase subunit alpha: IM701_09000; 2-oxoglutarate/2-oxoacid ferredoxin oxidoreductase subunit beta: IM701_08995.
Butanal => Butanoyl-CoA. Butanal + CoA + NAD+ <=> Butanoyl-CoA + NADH + H+ (R01172, EC 1.2.1.10). Catalysed by acetaldehyde dehydrogenase: IM701_15585, IM701_20975.
Crotonoyl-CoA <=> (S)-3-Hydroxybutanoyl-CoA. (S)-3-Hydroxybutanoyl-CoA <=> Crotonoyl-CoA + H2O (R03026, EC 4.2.1.17). Catalysed by enoyl-CoA hydratase: IM701_12155.
(S)-3-Hydroxybutanoyl-CoA <=> Acetoacetyl-CoA. (S)-3-Hydroxybutanoyl-CoA + NAD+ <=> Acetoacetyl-CoA + NADH + H+ (R01975, EC 1.1.1.35). Catalysed by 3-hydroxyacyl-CoA dehydrogenase: IM701_12110.
(S)-3-Hydroxybutanoyl-CoA <=> Acetoacetyl-CoA. (S)-3-Hydroxybutanoyl-CoA + NADP+ <=> Acetoacetyl-CoA + NADPH + H+ (R01976, EC 1.1.1.157). Catalysed by 3-hydroxybutyryl-CoA dehydrogenase: IM701_14295.
(R)-3-Hydroxybutanoyl-CoA <=> Acetoacetyl-CoA. (R)-3-Hydroxybutanoyl-CoA + NADP+ <=> Acetoacetyl-CoA + NADPH + H+ (R01977, EC 1.1.1.36). Catalysed by acetoacetyl-CoA reductase: phbB (IM701_19395).
(R)-3-Hydroxybutanoyl-CoA <=> Poly-beta-hydroxybutyrate. n (R)-3-Hydroxybutanoyl-CoA <=> Poly-beta-hydroxybutyrate + n CoA (R04254, EC 2.3.1.304). Catalysed by poly[(R)-3-hydroxyalkanoate] polymerase subunit PhaC: phaC (IM701_01085).
Poly-beta-hydroxybutyrate <=> (R)-3-((R)-3-Hydroxybutanoyloxy)butanoate. Poly-beta-hydroxybutyrate + H2O <=> Poly[(R)-3-hydroxybutanoate]x + (R)-3-((R)-3-Hydroxybutanoyloxy)butanoate (R05118, EC 3.1.1.75). Catalysed by poly(3-hydroxybutyrate) depolymerase: IM701_00810.
4-Hydroxybutanoic acid <=> Succinate semialdehyde. 4-Hydroxybutanoic acid + NAD+ <=> Succinate semialdehyde + NADH + H+ (R01644, EC 1.1.1.61). Catalysed by 4-hydroxybutyrate dehydrogenase / sulfolactaldehyde 3-reductase: IM701_17975.
Maleic acid <=> Fumarate (R01087, EC 5.2.1.1). Catalysed by maleate isomerase: IM701_17465.
